Pathway: Metabolic pathways - Caproiciproducens lactatisolvens
KEGG pathway clav01100
Organism: Caproiciproducens lactatisolvens (Prokaryotes > Bacteria > Clostridia > Caproiciproducens)
Projected from a reference pathway through KEGG orthologs, so not all of it need apply to this organism.
Only part of this genome's gene assignments is listed here.
Class: Pathway map

Reactions:
  Cobalt-sirohydrochlorin <=> Cobalt-factor III. Cobalt-sirohydrochlorin + S-Adenosyl-L-methionine <=> Cobalt-factor III + S-Adenosyl-L-homocysteine (R05808, EC 2.1.1.151). Catalysed by precorrin-2/cobalt-factor-2 C20-methyltransferase: cobI (ACRQV7_02765).
  Precorrin 2 <=> Precorrin 3A. S-Adenosyl-L-methionine + Precorrin 2 <=> S-Adenosyl-L-homocysteine + Precorrin 3A + H+ (R03948, EC 2.1.1.130). Catalysed by precorrin-2/cobalt-factor-2 C20-methyltransferase: cobI.
  L-Tyrosine <=> Iminoglycine. L-Tyrosine + S-Adenosyl-L-methionine + Reduced acceptor <=> Iminoglycine + 4-Cresol + 5'-Deoxyadenosine + L-Methionine + Acceptor (R10246, EC 4.1.99.19). Catalysed by 2-iminoacetate synthase: hydG (ACRQV7_11685).
  2-Dehydro-3-deoxy-D-arabino-heptonate 7-phosphate <=> 3-Dehydroquinate. 2-Dehydro-3-deoxy-D-arabino-heptonate 7-phosphate <=> 3-Dehydroquinate + Orthophosphate (R03083, EC 4.2.3.4). Catalysed by 3-dehydroquinate synthase: aroB (ACRQV7_14095).
  Sulfate <=> Adenylyl sulfate. ATP + Sulfate <=> Diphosphate + Adenylyl sulfate (R00529, EC 2.7.7.4). Catalysed by sulfate adenylyltransferase subunit 2: cysD (ACRQV7_02490).
  3-Phospho-D-glycerate <=> 3-Phosphonooxypyruvate. 3-Phospho-D-glycerate + NAD+ <=> 3-Phosphonooxypyruvate + NADH + H+ (R01513, EC 1.1.1.95). Catalysed by D-3-phosphoglycerate dehydrogenase / 2-oxoglutarate reductase: ACRQV7_03605.
  O-Acetyl-L-serine + Hydrogen sulfide <=> L-Cysteine. O-Acetyl-L-serine + Hydrogen sulfide <=> L-Cysteine + Acetate (R00897, EC 2.5.1.47). Catalysed by cysteine synthase: cysK (ACRQV7_03810).
  Pyruvate <=> Acetyl-CoA. Acetyl-CoA + Formate <=> CoA + Pyruvate (R00212, EC 2.3.1.54). Catalysed by formate C-acetyltransferase: pflB (ACRQV7_12675).
  2-Oxobutanoate <=> Propanoyl-CoA. 2-Oxobutanoate + CoA <=> Propanoyl-CoA + Formate (R06987, EC 2.3.1.54). Catalysed by formate C-acetyltransferase: pflB.
  alpha-D-Glucose 6-phosphate <=> alpha-D-Glucose. Protein N(pi)-phospho-L-histidine + D-Glucose <=> Protein histidine + alpha-D-Glucose 6-phosphate (R02738, EC 2.7.1.199). Catalysed by glucose PTS system EIICB or EIICBA component: ACRQV7_03125.
  O-Phospho-L-serine <=> L-Cysteine. O-Phospho-L-serine + Hydrogen sulfide <=> L-Cysteine + Orthophosphate (R07274, EC 2.5.1.47). Catalysed by cysteine synthase: cysK.
